A KEGG organism pathway
Organism: Selenomonas oralis ATCC 33150 (Prokaryotes > Bacteria > other Bacillota > Selenomonadales)
The steps and any description are KEGG's general ones. This genome's genes are matched to them by orthology.
Only part of this genome's gene assignments is listed here.

Reactions:
* Fumarate <=> (S)-Malate. (S)-Malate <=> Fumarate + H2O (R01082, EC 4.2.1.2). Catalysed by fumarate hydratase, class II: fumC (ACRTGH_07475).
* Succinate <=> Succinyl-CoA. ATP + Succinate + CoA <=> ADP + Orthophosphate + Succinyl-CoA (R00405, EC 6.2.1.5). Catalysed by succinyl-CoA synthetase alpha subunit: sucD (ACRTGH_07580).
* D-Fructose 6-phosphate => D-Fructose 1,6-bisphosphate. ATP + D-Fructose 6-phosphate <=> ADP + D-Fructose 1,6-bisphosphate (R00756, EC 2.7.1.11). Catalysed by ATP-dependent phosphofructokinase / diphosphate-dependent phosphofructokinase: pfp (ACRTGH_10130).
* Phosphoenolpyruvate => Pyruvate. ATP + Pyruvate <=> ADP + Phosphoenolpyruvate (R00200, EC 2.7.1.40). Catalysed by pyruvate kinase: pyk (ACRTGH_03405).
* L-Serine => Ammonia + Pyruvate. L-Serine <=> Pyruvate + Ammonia (R00220, EC 4.3.1.19). Catalysed by threonine dehydratase: ilvA (ACRTGH_04180).

Name of this pathway: Carbon metabolism - Selenomonas oralis ATCC 33150
KEGG pathway sora01200
Class: Pathway map

Carbon metabolism is the most basic aspect of life. This map presents an overall view of central carbon metabolism, where the number of carbons is shown for each compound denoted by a circle, excluding a cofactor (CoA, CoM, THF, or THMPT) that is replaced by an asterisk. The map contains carbon utilization pathways of glycolysis (map00010), pentose phosphate pathway (map00030), and citrate cycle (map00020), and six known carbon fixation pathways (map00710 and map00720) as well as some pathways of methane metabolism (map00680). The six carbon fixation pathways are: (1) reductive pentose phosphate cycle (Calvin cycle) in plants and cyanobacteria that perform oxygenic photosynthesis, (2) reductive citrate cycle in photosynthetic green sulfur bacteria and some chemolithoautotrophs, (3) 3-hydroxypropionate bi-cycle in photosynthetic green nonsulfur bacteria, two variants of 4-hydroxybutyrate pathways in Crenarchaeota called (4) hydroxypropionate-hydroxybutyrate cycle and (5) dicarboxylate-hydroxybutyrate cycle, and (6) reductive acetyl-CoA pathway in methanogenic bacteria.
